AGORA2 Bifidobacterium adolescentis L2 32: Reactions with no subsystem
Organism: Bifidobacterium adolescentis L2 32
4 reactions and 7 genes.

1. ATP synthase (four protons for one ATP) (ATPS4), EC 3.6.3.14
   ADP [cytosol] + 4 H+ [extracellular space] + phosphate [cytosol] => ATP [cytosol] + H2O [cytosol] + 3 H+ [cytosol]
   Genes: BIFADO_RS07240 and BIFADO_RS07235 and unknown gene and BIFADO_RS07225 and unknown gene and BIFADO_RS07245 and unknown genes and BIFADO_RS07230
   MetaNetX MNXR81785

2. flavin reductase (NAD) (FLVRx), EC 1.5.1.36, 1.5.1.41
   H+ + NADH + Riboflavin => NAD+ + Reduced riboflavin  (cytosol)
   Genes: BIFADO_RS06650
   MetaNetX MNXR82867

3. ferredoxin oxidoreductase (FRDOr), EC 1.18.1.2
   Reduced ferredoxin + NADP+ <=> Oxidized ferredoxin + H+ + NADPH  (cytosol)
   Genes: BIFADO_RS01920
   MetaNetX MNXR2293

4. bio1
   0.0079397 10-Formyltetrahydrofolate + 0.0079397 2-Demethylmenaquinone 8 + 0.0079397 5-Methyltetrahydrofolate + 0.0079397 acyl carrier protein + 0.0018061 Peptidoglycan polymer (n subunits) + 0.0079397 Adenosylcobalamin + 0.0018061 Anteisoheptadecanoyllipoteichoic acid (n=24), linked, unsubstituted + 0.0018061 Anteisoheptadecanoyllipoteichoic acid (n=24), linked, N-acetyl-D-glucosamine + 0.0018061 Anteisoheptadecanoyllipoteichoic acid (n=24), linked, D-alanine substituted + 0.0018061 Anteisoheptadecanoyllipoteichoic acid (n=24), linked, glucose substituted + 0.26756 L-alanine + 0.0079397 S-Adenosyl-L-methionine + 0.1934 L-arginine + 0.14833 L-asparagine + 0.14833 L-aspartate + 41.2914 ATP + 0.0079397 calcium(2+) + 0.0079397 Chloride + 0.0085871 cardiolipin (tetraoctadecanoyl, n-C18:0) + 0.0085871 cardiolipin (14-methyl-hexadecanoyl, anteiso-C17) + 0.0085871 cardiolipin (15-methyl-hexadecanoyl, iso-C17) + 0.0079397 CoA + 0.0079397 Co2+ + 0.026124 CTP + 0.0079397 Cu2+ + 0.056954 L-cysteine + 0.01091 dATP + 0.015961 dCTP + 0.015961 dGTP + DNA replication + 0.01091 dTTP + 0.0079397 FAD + 0.0079397 Fe2+ + 0.0079397 Fe3+ + 0.261 L-glutamine + 0.261 L-glutamate + 0.40933 Glycine + 0.0018061 glycerol teichoic acid (n=45), linked, unsubstituted + 0.0018061 glycerol teichoic acid (n=45), linked, D-ala substituted + 0.0018061 glycerol teichoic acid (n=45), linked, glucose substituted + 0.0079397 Reduced glutathione + 0.042403 GTP + 41.257 H+ + 0.081948 L-histidine + 0.0018061 Isoheptadecanoyllipoteichoic acid (n=24), linked, unsubstituted + 0.0018061 Isoheptadecanoyllipoteichoic acid (n=24), linked, N-acetyl-D-glucosamine + 0.0018061 Isoheptadecanoyllipoteichoic acid (n=24), linked, D-alanine substituted + 0.0018061 Isoheptadecanoyllipoteichoic acid (n=24), linked, glucose substituted + 0.27043 L-isoleucine + 0.0079397 potassium + 0.34746 L-leucine + 0.3237 L-lysine + 0.1135 L-methionine + 0.0079397 magnesium + 0.0079397 Mn2+ + 0.0079397 Menaquinone 8 + 0.0079397 NAD+ + 0.0079397 NADP+ + 0.0085871 phosphatidylethanolamine (dioctadecanoyl, n-C18:0) + 0.0085871 Phosphatidylethanolamine (14-methyl-hexadecanoyl, anteiso-C17) + 0.0085871 Phosphatidylethanolamine (15-methyl-hexadecanoyl, iso-C17) + 0.0085871 Phosphatidylglycerol (dioctadecanoyl, n-C18:0) + 0.0085871 Phosphatidylglycerol (14-methyl-hexadecanoyl, anteiso-C17) + 0.0085871 Phosphatidylglycerol (15-methyl-hexadecanoyl, iso-C17) + 0.17619 L-phenylalanine + 0.0079397 Protoheme + 0.16103 L-proline + Protein biosynthesis + 0.0079397 Putrescine + 0.0079397 Pyridoxal 5-phosphate + 0.0079397 Ubiquinone-8 + 0.0079397 Riboflavin + RNA transcription + 0.21675 L-serine + 0.0079397 Siroheme + 0.0079397 sulfate + 0.0079397 Spermidine + 0.0018061 Stearoyllipoteichoic acid (n=24), linked, unsubstituted + 0.0018061 Stearoyllipoteichoic acid (n=24), linked, N-acetyl-D-glucosamine + 0.0018061 Stearoyllipoteichoic acid (n=24), linked, D-alanine substituted + 0.0018061 Stearoyllipoteichoic acid (n=24), linked, glucose substituted + 0.0018061 minor teichoic acid (acetylgalactosamine glucose phosphate, n=30) + 0.0079397 5,6,7,8-Tetrahydrofolate + 0.0079397 Thiamine diphosphate + 0.18684 L-threonine + 0.054496 L-tryptophan + 0.11104 L-tyrosine + 0.0018061 Undecaprenyl diphosphate + 0.001806 UDP-D-glucuronate + 0.028225 UTP + 0.30772 L-valine + 0.0079397 Zinc => 0.0072242 Peptidoglycan polymer (n-1 subunits) + 41.257 ADP + 0.0079397 apoprotein + Produced biomass + 0.0079397 Cobinamide + 0.0079397 5,6-Dimethylbenzimidazole + 45.354 H2O + 41.2491 phosphate + 0.18489 Diphosphate  (cytosol)